Cardiolipin Biosynthesis CL(15:0/19:0/19:0/24:0) (SMP0662548)

Organism: Rattus norvegicus
Category: Metabolite Pathway / Metabolic
Propagated by homology from SMP0222032

Summary
Cardiolipin (CL) is an important component of the inner mitochondrial membrane where it constitutes about 20% of the total lipid composition. It is essential for the optimal function of numerous enzymes that are involved in mitochondrial energy metabolism (Wikipedia). Cardiolipin biosynthesis occurs mainly in the mitochondria, but there also exists an alternative synthesis route for CDP-diacylglycerol that takes place in the endoplasmic reticulum. This second route may supplement this pathway. All membrane-localized enzymes are coloured dark green in the image. First, dihydroxyacetone phosphate (or glycerone phosphate) from glycolysis is used by the cytosolic enzyme glycerol-3-phosphate dehydrogenase [NAD(+)] to synthesize sn-glycerol 3-phosphate. Second, the mitochondrial outer membrane enzyme glycerol-3-phosphate acyltransferase esterifies an acyl-group to the sn-1 position of sn-glycerol 3-phosphate to form 1-acyl-sn-glycerol 3-phosphate (lysophosphatidic acid or LPA). Third, the enzyme 1-acyl-sn-glycerol-3-phosphate acyltransferase converts LPA into phosphatidic acid (PA or 1,2-diacyl-sn-glycerol 3-phosphate) by esterifying an acyl-group to the sn-2 position of the glycerol backbone. PA is then transferred to the inner mitochondrial membrane to continue cardiolipin synthesis. Fourth, magnesium-dependent phosphatidate cytidylyltransferase catalyzes the conversion of PA into CDP-diacylglycerol. Fifth, CDP-diacylglycerol--glycerol-3-phosphate 3-phosphatidyltransferase synthesizes phosphatidylglycerophosphate (PGP). Sixth, phosphatidylglycerophosphatase and protein-tyrosine phosphatase dephosphorylates PGP to form phosphatidylglycerol (PG). Last, cardiolipin synthase catalyzes the synthesis of cardiolipin by transferring a phosphatidyl group from a second CDP-diacylglycerol to PG. It requires a divalent metal cation cofactor.

References
PMID 15057822, PMID 22673903, PMID 15489334, PMID 15632090